One subsystem of 548.605 (emmamglass/ProbioticsAndWomensHealth), a genome-scale metabolic model of Klebsiella aerogenes: 37 reactions and 43 genes.
The model file names no subsystems; reactions are grouped by the subsystem or pathway that their identifiers have in BiGG, VMH, KEGG or MetaCyc, so a group may be only a fragment of its pathway.
Identifiers like ear:CCG29214 are KEGG genes, often of other species, which seem to stand in for this genome's matching genes.

reaction | equation | compartment | EC | gene rule | PMID
CobT | Dimethylbenzimidazole + Nicotinate ribonucleotide <=> alpha-Ribazole 5'-phosphate + H+ + Niacin | cytosol | 2.4.2.21 | ear:CCG29214 or bpl:BURPS1106A_1037 or bpsa:BBU_1201 | -
alpha-ribazole 5-phosphate phosphatase | H2O + alpha-Ribazole 5'-phosphate => alpha-Ribazole + Phosphate | cytosol | 3.1.3.73 | ear:CCG31196 | -
Cobs | alpha-Ribazole + Adenosylcobinamide-GDP <=> H+ + GMP + Calomide | cytosol | 2.7.8.26 | eae:EAE_23300 | -
Atp:Cob(I)Alamin Co-Beta-Adenosyltransferase | Cbl + ATP <=> Calomide + Triphosphate | cytosol | 2.5.1.17 | eae:EAE_21370 or tto:Thethe_02117 | -
ATP:cobinamide Cobeta-adenosyltransferase | Cobinamide + ATP <=> Triphosphate + Adenosyl cobinamide | cytosol | 2.5.1.17 | eae:EAE_21370 or tto:Thethe_02117 | -
ATP:cob(I)yrinic acid-a,c-diamide Cobeta-adenosyltransferase | Cob(I)yrinate diamide + ATP <=> Adenosyl cobyrinate diamide + Triphosphate | cytosol | 2.5.1.17 | eae:EAE_21370 or tto:Thethe_02117 | -
adenosylcobyric acid:(R)-1-aminopropan-2-ol ligase (ADP-forming) | 1-Aminopropan-2-ol + ATP + Adenosylcobyric acid <=> ADP + Phosphate + H+ + Adenosyl cobinamide | cytosol | 6.3.1.10 | cari:FNU76_15385 | -
rxn04413 | GTP + Adenosyl cobinamide <=> GDP + H+ + Adenosyl cobinamide phosphate | cytosol | 2.7.1.156 | ear:CCG29212 | -
Adenosylcobinamide-Phosphate Synthase | (R)-1-Aminopropan-2-yl phosphate + Adenosylcobyric acid + ATP <=> Adenosyl cobinamide phosphate + ADP + Phosphate + H+ | cytosol | 6.3.1.10 | cari:FNU76_15385 | -
Adenosyl cobinamide phosphate guanyltransferase | GTP + Adenosyl cobinamide phosphate <=> Adenosylcobinamide-GDP + PPi | cytosol | 2.7.7.62 | ear:CCG29212 | -
Adenosyl cobinamide kinase | Adenosyl cobinamide + ATP <=> Adenosyl cobinamide phosphate + ADP + H+ | cytosol | 2.7.1.156 | ear:CCG29212 | -
S-Adenosyl-L-Methionine:1-Precorrin-6Y C5,15-Methyltransferase (C-12-Decarboxylating) | Precorrin 6B + 2 S-Adenosyl-L-methionine <=> Precorrin 8 + CO2 + 2 S-Adenosyl-homocysteine + 2 H+ | cytosol | 2.1.1.132 | day:FV141_07140 | -
S-Adenosyl-L-Methionine:Cobalt-Precorrin-5B (C1)-Methyltransferase | Cobalt-precorrin 5B + S-Adenosyl-L-methionine <=> Cobalt-precorrin 6 + S-Adenosyl-homocysteine + H+ | cytosol | 2.1.1.195 | pth:PTH_0951 or fpr:FP2_02770 or fpa:FPR_29210 or fpra:CG447_11805 | -
Uroporphyrinogen Methyltransferase | UroporphyrinogenIII + 2 S-Adenosyl-L-methionine <=> 2 S-Adenosyl-homocysteine + H+ + Precorrin 2 | cytosol | 2.1.1.107 | eae:EAE_01905 or eae:EAE_05130 or eae:EAE_07855 | -
S-Adenosyl-L-methionine:precorrin-3B C17-methyltransferase | Precorrin 3B + S-Adenosyl-L-methionine <=> Precorrin 4 + S-Adenosyl-homocysteine + 2 H+ | cytosol | 2.1.1.131 | ful:C4N20_15045 | -
precorrin-3B C17-methyltransferase | Cobalt-precorrin 3 + S-Adenosyl-L-methionine <=> Cobalt-precorrin 4 + S-Adenosyl-homocysteine + H+ | cytosol | 2.1.1.131 | ful:C4N20_15045 | -
Precorrin 5 <=> Precorrin 6X | Precorrin 5 + H2O + S-Adenosyl-L-methionine <=> Precorrin 6A + S-Adenosyl-homocysteine + Acetate + 2 H+ | cytosol | 2.1.1.152 | mbry:B1812_16085 | -
S-Adenosyl-L-methionine:uroporphyrin-III C-methyltransferase | Precorrin 2 + NAD <=> Sirohydrochlorin + NADH + 2 H+ | cytosol | 1.3.1.76 | eae:EAE_01905 or eae:EAE_05130 | -
Sirohydrochlorin Ferrochelatase | Sirohydrochlorin + Fe2+ <=> Siroheme + 2 H+ | cytosol | 4.99.1.4 | eae:EAE_01905 or eae:EAE_05130 | -
Anaerobic Cobalt Chelatase | Co2+ + Sirohydrochlorin <=> Cobalt-precorrin 2 + 2 H+ | cytosol | 4.99.1.3 | kal:KALB_1452 | -
Precorrin 8X 11,12-methylmutase | 3 H+ + Precorrin 8 <=> Hydrogenobyrinate | cytosol | 5.4.1.2, 5.4.99.61 | cthe:Chro_5651 | -
Bilirubin:oxygen oxidoreductase | 2 Bilirubin + O2 => 2 Biliverdin + 2 H2O | cytosol | 1.3.3.5 | pue:FV140_01735 | -
precorrin-8X methylmutase | Cobalt-precorrin 8 <=> Cobyrinate + H+ | cytosol | 5.4.1.2, 5.4.99.60 | cthe:Chro_5651 | -
NADH:cob(III)alamine oxidoreductase | 2 Vitamin B12r + 2 H2O + NAD + H+ <=> 2 Aquacobalamin + NADH | cytosol | 1.16.1.3 | kva:Kvar_4894 | -
Ferroxidase, Iron Ii:Oxygen Oxidoreductase | 4 Fe2+ + O2 + 4 H+ <=> 4 fe3 + 2 H2O | cytosol | 1.16.3.1 | txi:TH3_14525 or aez:C3E78_12400 or eae:EAE_04970 | -
RXN-10642 | UroporphyrinogenI + 4 H+ => CoproporphyrinogenI + 4 CO2 | cytosol | 4.1.1.37 | eae:EAE_08195 | -
(S)-4-Amino-5-oxopentanoate 4,5-aminomutase | L-Glutamate1-semialdehyde <=> 5-Aminolevulinate | cytosol | 5.4.3.8 | nbr:O3I_016765 or ear:CCG31669 | -
5-Aminolevulinate hydro-lyase(adding 5-aminolevulinate and | 2 5-Aminolevulinate => Porphobilinogen + 2 H2O + H+ | cytosol | 4.2.1.24 | eae:EAE_12320 | -
(4-[2-carboxyethyl]-3-[carboxymethyl]pyrrol-2-yl)methyltransferase (hydrolysing) | H2O + 4 Porphobilinogen => 4 NH3 + Hydroxymethylbilane | cytosol | 2.5.1.61, 4.3.1.8 | ear:CCG32426 | -
Hydroxymethylbilane hydro-lyase(cyclizing) | Hydroxymethylbilane <=> H2O + UroporphyrinogenIII | cytosol | 4.2.1.75 | ear:CCG32427 | -
Uroporphyrinogen Iii Decarboxylase | 4 H+ + UroporphyrinogenIII => 4 CO2 + CoproporphyrinogenIII | cytosol | 4.1.1.37 | eae:EAE_08195 | -
Coproporphyrinogen-Iii:S-Adenosyl-L-Methionine Oxidoreductase(Decarboxylating) | CoproporphyrinogenIII + 2 S-Adenosyl-L-methionine <=> 2 L-Methionine + ProtoporphyrinogenIX + 2 5'-Deoxyadenosine + 2 CO2 | cytosol | 1.3.98.3, 1.3.99.22 | dmt:DESME_10785 or eae:EAE_07335 or bhan:CGC63_04135 or csr:Cspa_c34350 | -
protoporphyrinogen IX:menaquinone oxidoreductase | ProtoporphyrinogenIX + 3 mql7 <=> Protoporphyrin + 3 Menaquinol | cytosol | 1.3.5.3 | eae:EAE_08070 | -
Magnesium-protoporphyrin IX chelatase | Mg + H2O + ATP + Protoporphyrin <=> Mg-protoporphyrin IX + ADP + Phosphate + 3 H+ | cytosol | 6.6.1.1 | paut:Pdca_14000 or mka:MK0192 or sta:STHERM_c13550 | -
FCLT | Protoporphyrin + Fe2+ <=> Heme + 2 H+ | cytosol | 4.99.1.1 | eae:EAE_13015 | -
Heme O Biosynthesis | Heme + Farnesyldiphosphate + H2O <=> hemeO + PPi + H+ | cytosol | 2.5.1.- | eae:EAE_12710 | -
Coproporphyrinogen Iii Oxidase | O2 + 2 H+ + CoproporphyrinogenIII => 2 H2O + 2 CO2 + ProtoporphyrinogenIX | cytosol | 1.3.3.3 | ear:CCG28824 | -

Genes: dmt:DESME_10785, eae:EAE_07335, bhan:CGC63_04135, csr:Cspa_c34350, ear:CCG29214, bpl:BURPS1106A_1037, bpsa:BBU_1201, day:FV141_07140, eae:EAE_08070, pue:FV140_01735, cthe:Chro_5651, kva:Kvar_4894, eae:EAE_12710, eae:EAE_12320, paut:Pdca_14000, mka:MK0192, sta:STHERM_c13550, pth:PTH_0951, fpr:FP2_02770, fpa:FPR_29210, fpra:CG447_11805, txi:TH3_14525, aez:C3E78_12400, eae:EAE_04970, eae:EAE_01905, eae:EAE_05130, eae:EAE_07855, eae:EAE_21370, tto:Thethe_02117, eae:EAE_08195, ful:C4N20_15045, cari:FNU76_15385, nbr:O3I_016765, ear:CCG31669, kal:KALB_1452, ear:CCG32427, ear:CCG32426, eae:EAE_13015, mbry:B1812_16085, eae:EAE_23300, ear:CCG28824, ear:CCG31196, ear:CCG29212

Subsystem: Porphyrin and chlorophyll metabolism